One subsystem of GCF_001718795.1 (allons42/eBiota), a genome-scale metabolic model of an organism or community that the file does not name: 23 reactions and 27 genes.
The model file names no subsystems; reactions are grouped by the subsystem or pathway that their identifiers have in BiGG, VMH, KEGG or MetaCyc, so a group may be only a fragment of its pathway.

1. Alcohol dehydrogenase (ethanol, NADP), EC 1.1.1.1, 1.1.1.184, 1.1.1.2
   Ethanol + NADP+ ⇌ Acetaldehyde + H+ + NADPH  (cytosol)
   Genes: WP_069241867.1 or WP_069242155.1

2. Enolase, EC 4.2.1.11
   D-Glycerate 2-phosphate ⇌ H2O + Phosphoenolpyruvate  (cytosol)
   Genes: WP_011885396.1

3. Pyruvate kinase, EC 2.7.1.40
   ADP + H+ + Phosphoenolpyruvate → ATP + Pyruvate  (cytosol)
   Genes: WP_040143758.1 or WP_040144787.1

4. Pyruvate dehydrogenase, EC 2.3.1.12
   CoA + NAD+ + Pyruvate → Acetyl-CoA + CO2 + NADH  (cytosol)
   Genes: WP_069242244.1 or (WP_040144579.1 and WP_069241541.1) or (WP_040144581.1 and WP_069241337.1) or (WP_040144581.1 and WP_069242244.1) or (WP_040144579.1 and WP_040144581.1 and WP_069241541.1)

5. Phosphoenolpyruvate synthase, EC 2.7.9.2
   ATP + H2O + Pyruvate → AMP + 2 H+ + Phosphoenolpyruvate + Phosphate  (cytosol)
   Genes: WP_040144473.1

6. Glucose 6 phosphate isomerase, EC 5.3.1.9
   Beta D glucose 6 phosphate ⇌ D-Fructose 6-phosphate  (cytosol)
   Genes: WP_059547663.1

7. Fructose 6-phosphate aldolase, EC 4.1.2
   D-Fructose 6-phosphate ⇌ Dihydroxyacetone + Glyceraldehyde 3-phosphate  (cytosol)

8. Fructose-bisphosphate aldolase, EC 4.1.2.13
   D-Fructose 1,6-bisphosphate ⇌ Dihydroxyacetone phosphate + Glyceraldehyde 3-phosphate  (cytosol)
   Genes: WP_040141763.1

9. Triose-phosphate isomerase, EC 5.3.1.1
   Dihydroxyacetone phosphate ⇌ Glyceraldehyde 3-phosphate  (cytosol)
   Genes: WP_059546422.1

10. Glyceraldehyde-3-phosphate dehydrogenase, EC 1.2.1.59
   Glyceraldehyde 3-phosphate + NAD+ + Phosphate ⇌ 3-Phospho-D-glyceroyl phosphate + H+ + NADH  (cytosol)
   Genes: WP_040143388.1

11. Phosphoglycerate kinase, EC 2.7.2.3
   3-Phospho-D-glycerate + ATP ⇌ 3-Phospho-D-glyceroyl phosphate + ADP  (cytosol)
   Genes: WP_040141765.1 or WP_059546422.1

12. Phosphofructokinase, EC 2.7.1.11
   ATP + D-Fructose 6-phosphate → ADP + D-Fructose 1,6-bisphosphate + H+  (cytosol)
   Genes: WP_040141134.1

13. Fructose-bisphosphatase, EC 3.1.3.11
   D-Fructose 1,6-bisphosphate + H2O → D-Fructose 6-phosphate + Phosphate  (cytosol)
   Genes: WP_040143664.1

14. Glucose-6-phosphate isomerase, EC 5.3.1.9
   D-Glucose 6-phosphate ⇌ D-Fructose 6-phosphate  (cytosol)
   Genes: WP_059547663.1

15. Glycine-cleavage complex, EC 1.8.1.4
   NAD+ + Dihydrolipolprotein → H+ + NADH + Lipoylprotein  (cytosol)
   Genes: WP_069242138.1 or WP_069242244.1

16. Hexokinase (D-glucose:ATP), EC 2.7.1.2
   ATP + D-Glucose → ADP + D-Glucose 6-phosphate + H+  (cytosol)
   Genes: WP_040143622.1 or WP_069241952.1

17. PEPCK re, EC 4.1.1.32
   GTP + Oxaloacetate → CO2 + GDP + Phosphoenolpyruvate  (cytosol)
   Genes: WP_069243013.1

18. Phosphoglycerate mutase, EC 5.4.2.12
   D-Glycerate 2-phosphate ⇌ 3-Phospho-D-glycerate  (cytosol)
   Genes: WP_038570478.1 or WP_040142130.1

19. 1,4-alpha-glucan branching enzyme (glycogen -> bglycogen), EC 2.4.1.18
   Glycogen → Branching glycogen  (cytosol)
   Genes: WP_069242126.1

20. Glycogen debranching enzyme (bglycogen -> glycogen), EC 2.4.1.18
   Branching glycogen → Glycogen  (cytosol)
   Genes: WP_038570364.1

21. Glycogen phosphorylase
   Glycogen + Phosphate → D-Glucose 1-phosphate  (cytosol)

22. Glucose-1-phosphate adenylyltransferase, EC 2.7.7.27
   ATP + D-Glucose 1-phosphate + H+ → ADPglucose + Diphosphate  (cytosol)
   Genes: WP_040143998.1

23. Glycogen synthase (ADPGlc), EC 2.4.1.21
   ADPglucose → ADP + Glycogen + H+  (cytosol)

Genes: WP_069241867.1, WP_069242155.1, WP_011885396.1, WP_040141763.1, WP_040143664.1, WP_059547663.1, WP_040143388.1, WP_069242138.1, WP_069242244.1, WP_069242126.1, WP_038570364.1, WP_040143998.1, WP_040143622.1, WP_069241952.1, WP_040144579.1, WP_069241541.1, WP_040144581.1, WP_069241337.1, WP_069243013.1, WP_040141134.1, WP_040141765.1, WP_059546422.1, WP_038570478.1, WP_040142130.1, WP_040144473.1, WP_040143758.1, WP_040144787.1

Subsystem: Glycolysis / Gluconeogenesis